Cardiolipin Biosynthesis CL(13:0/21:0/22:0/i-24:0) (PW197606)

Organism: Homo sapiens
Category: Metabolic

Summary:
Cardiolipin (CL) is an important component of the inner mitochondrial membrane where it constitutes about 20% of the total lipid composition. It is essential for the optimal function of numerous enzymes that are involved in mitochondrial energy metabolism (Wikipedia). Cardiolipin biosynthesis occurs mainly in the mitochondria, but there also exists an alternative synthesis route for CDP-diacylglycerol that takes place in the endoplasmic reticulum. This second route may supplement this pathway. All membrane-localized enzymes are coloured dark green in the image. First, dihydroxyacetone phosphate (or glycerone phosphate) from glycolysis is used by the cytosolic enzyme glycerol-3-phosphate dehydrogenase [NAD(+)] to synthesize sn-glycerol 3-phosphate. Second, the mitochondrial outer membrane enzyme glycerol-3-phosphate acyltransferase esterifies an acyl-group to the sn-1 position of sn-glycerol 3-phosphate to form 1-acyl-sn-glycerol 3-phosphate (lysophosphatidic acid or LPA). Third, the enzyme 1-acyl-sn-glycerol-3-phosphate acyltransferase converts LPA into phosphatidic acid (PA or 1,2-diacyl-sn-glycerol 3-phosphate) by esterifying an acyl-group to the sn-2 position of the glycerol backbone. PA is then transferred to the inner mitochondrial membrane to continue cardiolipin synthesis. Fourth, magnesium-dependent phosphatidate cytidylyltransferase catalyzes the conversion of PA into CDP-diacylglycerol. Fifth, CDP-diacylglycerol--glycerol-3-phosphate 3-phosphatidyltransferase synthesizes phosphatidylglycerophosphate (PGP). Sixth, phosphatidylglycerophosphatase and protein-tyrosine phosphatase dephosphorylates PGP to form phosphatidylglycerol (PG). Last, cardiolipin synthase catalyzes the synthesis of cardiolipin by transferring a phosphatidyl group from a second CDP-diacylglycerol to PG. It requires a divalent metal cation cofactor.

Proteins:
Glycerol-3-phosphate dehydrogenase [NAD(+)], cytoplasmic (GPD1, P21695); 1-Acyl-sn-glycerol-3-phosphate acyltransferase epsilon (AGPAT5, Q9NUQ2); Phosphatidate cytidylyltransferase 2 (CDS2, O95674); CDP-diacylglycerol--glycerol-3-phosphate 3-phosphatidyltransferase, mitochondrial (PGS1, Q32NB8); Phosphatidylglycerophosphatase and protein-tyrosine phosphatase 1 (PTPMT1, Q8WUK0); Glycerol-3-phosphate acyltransferase

Genes in the diagram:
GPAM

Metabolites:
Coenzyme A; Cytidine monophosphate; Cytidine triphosphate; Dihydroxyacetone phosphate; Glycerol 3-phosphate; Heneicosanoyl-CoA; Hydrogen Ion; NAD; NADH; PG(16:0/16:0); Phosphate; Pyrophosphate; Tridecanoyl-CoA; Water

Reactions among these elements:
1. Dihydroxyacetone phosphate + NADH => Glycerol 3-phosphate + NAD; enzyme: Glycerol-3-phosphate dehydrogenase [NAD(+)], cytoplasmic (GPD1)

References:
PMID 16678169, PMID 21173190, PMID 22409430, PMID 18238778, PMID 16460752